One subsystem of sbicolor_plastidial_model_noOrganellar_duplicated (samseaver/omic_amn_mm), a genome-scale metabolic model of an organism or community that the file does not name: 13 reactions and 17 genes.
The model file names no subsystems; reactions are grouped by the subsystem or pathway that their identifiers have in BiGG, VMH, KEGG or MetaCyc, so a group may be only a fragment of its pathway.

reaction | equation | compartment | EC | gene rule | PMID
L-glutamate:NAD+ oxidoreductase (transaminating) | NAD + 2 L-Glutamate → NADH + 2-Oxoglutarate + L-Glutamine + H+ | d0 | 1.4.1.14 | Sobic.003G258800 or Sobic.009G225700 | -
L-Alanine:2-oxoglutarate aminotransferase | L-Alanine + 2-Oxoglutarate → Pyruvate + L-Glutamate | d0 | 2.6.1.2 | Sobic.001G260701 or Sobic.002G211300 or Sobic.002G375800 or Sobic.001G260800 or Sobic.002G006600 | -
L-Alanine:2-oxoglutarate aminotransferase | Pyruvate + L-Glutamate → L-Alanine + 2-Oxoglutarate | d0 | 2.6.1.2 | - | -
L-Aspartate:2-oxoglutarate aminotransferase | L-Aspartate + 2-Oxoglutarate → L-Glutamate + Oxaloacetate | d0 | 2.6.1.1 | Sobic.003G370800 or Sobic.004G331700 or Sobic.009G149400 or Sobic.003G303300 | -
L-Glutamate:ammonia ligase (ADP-forming) | NH3 + ATP + L-Glutamate → ADP + Phosphate + L-Glutamine + H+ | d0 | 6.3.1.2 | Sobic.006G249400 | -
L-aspartate:L-glutamine amido-ligase (AMP-forming) | H2O + ATP + L-Aspartate + L-Glutamine → L-Asparagine + PPi + AMP + L-Glutamate + 2 H+ | d0 | 6.3.5.4 | Sobic.005G003200 or Sobic.010G110000 | -
L-Aspartate:2-oxoglutarate aminotransferase | L-Glutamate + Oxaloacetate → L-Aspartate + 2-Oxoglutarate | d0 | 2.6.1.1 | - | -
L-glutamate:NAD+ oxidoreductase (transaminating) | NADH + 2-Oxoglutarate + L-Glutamine + H+ → NAD + 2 L-Glutamate | d0 | 1.4.1.14 | - | -
L-Citrulline:L-aspartate ligase (AMP-forming) | ATP + L-Aspartate + Citrulline → PPi + AMP + 2 H+ + L-Argininosuccinate | d0 | 6.3.4.5 | Sobic.008G083400 | -
N-(L-Argininosuccinate) arginie-lyase | L-Argininosuccinate → L-Arginine + Fumarate | d0 | 4.3.2.1 | Sobic.001G397000 | -
N-(L-Argininosuccinate) arginie-lyase | L-Arginine + Fumarate → L-Argininosuccinate | d0 | 4.3.2.1 | - | -
L-Alanine:glyoxylate aminotransferase | Glyoxalate + L-Alanine → Glycine + Pyruvate | d0 | 2.6.1.44 | Sobic.002G006600 or Sobic.007G213700 | -
L-Alanine:glyoxylate aminotransferase | Glycine + Pyruvate → Glyoxalate + L-Alanine | d0 | 2.6.1.44 | - | -

Genes: Sobic.003G258800, Sobic.009G225700, Sobic.006G249400, Sobic.001G260701, Sobic.002G211300, Sobic.002G375800, Sobic.001G260800, Sobic.002G006600, Sobic.003G370800, Sobic.004G331700, Sobic.009G149400, Sobic.003G303300, Sobic.007G213700, Sobic.001G397000, Sobic.008G083400, Sobic.005G003200, Sobic.010G110000

Subsystem: Alanine, aspartate and glutamate metabolism